One subsystem of iCHO3K_cho_generic_unblocked (LewisLabUCSD/iCHO3K), a genome-scale metabolic model of an organism or community that the file does not name: 9 reactions and 6 genes.
The model file names no subsystems; reactions are grouped by the subsystem or pathway that their identifiers have in BiGG, VMH, KEGG or MetaCyc, so a group may be only a fragment of its pathway.

- atp c10h12n5o13p3 + dtmp c10h13n2o8p => adp c10h12n5o10p2 + dtdp c10h13n2o11p2 in the mitochondrion. dTMP kinase in mitochondria (EC 2.7.4.12, 2.7.4.13, 2.7.4.9), encoded by 100755252.
- datp c10h12n5o12p3 + dtmp c10h13n2o8p <=> dadp c10h12n5o9p2 + dtdp c10h13n2o11p2 in the mitochondrion. RE0452, no gene assigned.
- datp c10h12n5o12p3 + dtdp c10h13n2o11p2 <=> dadp c10h12n5o9p2 + dttp c10h13n2o14p3 in the mitochondrion. RE0453, encoded by 100757593.
- datp c10h12n5o12p3 + DTMP <=> dadp c10h12n5o9p2 + dtdp c10h13n2o11p2 in the nucleus. RE0452, no gene assigned.
- datp c10h12n5o12p3 + dtdp c10h13n2o11p2 <=> dadp c10h12n5o9p2 + dttp c10h13n2o14p3 in the nucleus. RE0453, encoded by 100765914 or 100765627.
- datp c10h12n5o12p3 + dtdp c10h13n2o11p2 <=> dadp c10h12n5o9p2 + dttp c10h13n2o14p3 in the cytosol. RE0453, no gene assigned.
- dgtp c10h12n5o13p3 + deoxyuridine <=> dgdp c10h12n5o10p2 + dump c9h11n2o8p + H+ in the cytosol. RE1530, no gene assigned.
- dgtp c10h12n5o13p3 + deoxyuridine => dgdp c10h12n5o10p2 + dump c9h11n2o8p + H+ in the mitochondrion. RE1530, encoded by 100766785.
- dtdp c10h13n2o11p2 + H+ + phosphoenolpyruvate => dttp c10h13n2o14p3 + pyruvate in the cytosol. RE2954, encoded by 100751347.

Genes: 100755252, 100757593, 100765914, 100765627, 100766785, 100751347

Subsystem: Pyrimidine synthesis